photorespiration III in an organism or community that the file does not name
Subsystem of filtered-Reactions.tbl (DriesClose/Validation-PaRMMoSaHN), a genome-scale metabolic model of an organism or community that the file does not name. It holds 5 reactions and 3 genes.

1. ATP:(R)-glycerate 3-phosphotransferase, EC 2.7.1.31
   ATP + Glycerate -> H+ + ADP + 3-Phosphoglycerate  (cytosol)
   Genes: MAHDIM_05030

2. ATP:(R)-glycerate 2-phosphotransferase, EC 2.7.1.31
   ATP + Glycerate -> H+ + ADP + 2-Phospho-D-glycerate  (cytosol)
   Genes: MAHDIM_05030

3. L-Serine:glyoxylate aminotransferase, EC 2.6.1.45
   Glyoxalate + L-Serine <-> Glycine + Hydroxypyruvate  (cytosol)
   Genes: MAHDIM_02840

4. 5,10-Methylenetetrahydrofolate:glycine hydroxymethyltransferase, EC 2.1.2.1
   H2O + Glycine + 5-10-Methylenetetrahydrofolate <-> L-Serine + Tetrahydrofolate  (cytosol)
   Genes: MAHDIM_03505

5. 5,10-methylenetetrahydromethanopterin:glycine hydroxymethyltransferase, EC 2.1.2.1
   L-Serine + H4MPT -> H2O + Glycine + 5,10-Methylenetetrahydromethanopterin  (cytosol)
   Genes: MAHDIM_03505

Genes: MAHDIM_02840, MAHDIM_03505, MAHDIM_05030